# Amino sugar and nucleotide sugar metabolism - Aeromonas sp. 1805
KEGG pathway aerz00520
Organism: Aeromonas sp. 1805 (Prokaryotes > Bacteria > other Gammaproteobacteria > Aeromonas)
Derived from the reference map by orthology, which does not show that the pathway is active here.
Class: Metabolism > Glycan biosynthesis and metabolism

UDP-Glc biosynthesis, Glc => UDP-Glc (module M00549, complete in this genome):
1. alpha-D-Glucose => alpha-D-Glucose 6-phosphate. ATP + alpha-D-Glucose <=> ADP + alpha-D-Glucose 6-phosphate (R01786, EC 2.7.1.2). Catalysed by glucokinase: E5E96_14260. Alternatively: Polyphosphate + alpha-D-Glucose <=> Polyphosphate + alpha-D-Glucose 6-phosphate (R02189, EC 2.7.1.63). Catalysed by polyphosphate glucokinase: E5E96_11945.
2. alpha-D-Glucose 6-phosphate <=> D-Glucose 1-phosphate. D-Glucose 1-phosphate <=> alpha-D-Glucose 6-phosphate (R00959, EC 5.4.2.2). Catalysed by phosphoglucomutase: E5E96_15165.
3. D-Glucose 1-phosphate <=> UDP-glucose. UTP + D-Glucose 1-phosphate <=> Diphosphate + UDP-glucose (R00289, EC 2.7.7.9). Catalysed by UTP--glucose-1-phosphate uridylyltransferase: galU (E5E96_02980).

UDP-MurNAc biosynthesis, anhMurNAc => UDP-MurNAc (module M00996, complete in this genome):
1. 1,6-Anhydro-N-acetyl-beta-muramate => N-Acetylmuramic acid 6-phosphate. ATP + 1,6-Anhydro-N-acetyl-beta-muramate + H2O <=> ADP + N-Acetylmuramic acid 6-phosphate (R12755, EC 2.7.1.170). Catalysed by anhydro-N-acetylmuramic acid kinase: E5E96_01090.
2. N-Acetylmuramic acid 6-phosphate => N-Acetylmuramate. N-Acetylmuramic acid 6-phosphate + H2O <=> N-Acetylmuramate + Orthophosphate (R11785, EC 3.1.3.105). Catalysed by N-acetyl-D-muramate 6-phosphate phosphatase: E5E96_18270.
3. N-Acetylmuramate => N-Acetylmuramic acid alpha-1-phosphate. N-Acetylmuramate + ATP <=> N-Acetylmuramic acid alpha-1-phosphate + ADP (R11024, EC 2.7.1.221). Catalysed by N-acetylmuramate 1-kinase: E5E96_12090.
4. N-Acetylmuramic acid alpha-1-phosphate => UDP-N-acetylmuramate. N-Acetylmuramic acid alpha-1-phosphate + UTP <=> UDP-N-acetylmuramate + Diphosphate (R11025, EC 2.7.7.99). Catalysed by N-acetyl-alpha-D-muramate 1-phosphate uridylyltransferase: E5E96_12095.

GDP-Man biosynthesis, Fru-6P => GDP-Man (module M01000, complete in this genome):
1. D-Fructose 6-phosphate <=> D-Mannose 6-phosphate. D-Mannose 6-phosphate <=> D-Fructose 6-phosphate (R00772, EC 5.3.1.8). Catalysed by mannose-6-phosphate isomerase: manA (E5E96_14685).
2. D-Mannose 6-phosphate <=> D-Mannose 1-phosphate (R01818, EC 5.4.2.8). Catalysed by phosphomannomutase: E5E96_22595.
3. D-Mannose 1-phosphate <=> GDP-mannose. GTP + D-Mannose 1-phosphate <=> Diphosphate + GDP-mannose (R00885, EC 2.7.7.13). Catalysed by mannose-1-phosphate guanylyltransferase: E5E96_22600.

UDP-Gal biosynthesis, Gal => UDP-Gal (module M00554, complete in this genome):
1. alpha-D-Galactose => alpha-D-Galactose 1-phosphate. ATP + alpha-D-Galactose <=> ADP + alpha-D-Galactose 1-phosphate (R01092, EC 2.7.1.6). Catalysed by galactokinase: galK (E5E96_06335).
2. alpha-D-Galactose 1-phosphate <=> UDP-alpha-D-galactose. UDP-glucose + alpha-D-Galactose 1-phosphate <=> D-Glucose 1-phosphate + UDP-alpha-D-galactose (R00955, EC 2.7.7.12). Catalysed by UDPglucose--hexose-1-phosphate uridylyltransferase: E5E96_06330.

UDP-GlcA/GalA biosynthesis, UDP-Glc => UDP-GlcA => UDP-GalA (module M00999, complete in this genome):
1. UDP-glucose => UDP-glucuronate. UDP-glucose + H2O + 2 NAD+ <=> UDP-glucuronate + 2 NADH + 2 H+ (R00286, EC 1.1.1.22). Catalysed by UDPglucose 6-dehydrogenase: E5E96_12335.
2. UDP-glucuronate <=> UDP-D-galacturonate (R01385, EC 5.1.3.6). Catalysed by UDP-glucuronate 4-epimerase: E5E96_12175.

UDP-Galf biosynthesis, UDP-Glc => UDP-Galf (module M01004, complete in this genome):
1. UDP-glucose <=> UDP-alpha-D-galactose (R00291, EC 5.1.3.2). Catalysed by UDP-glucose 4-epimerase: galE (E5E96_06325), galE (E5E96_12890).
2. UDP-alpha-D-galactose <=> UDP-alpha-D-galactofuranose (R00505, EC 5.4.99.9). Catalysed by UDP-galactopyranose mutase: glf (E5E96_06620).

UDP-MurNAc biosynthesis, Fru-6P => UDP-MurNAc (module M00995, partly present):
1. D-Fructose 6-phosphate => D-Glucosamine 6-phosphate. Reaction R00768. No gene is listed for this step.
2. D-Glucosamine 6-phosphate <=> alpha-D-Glucosamine 1-phosphate. alpha-D-Glucosamine 1-phosphate <=> D-Glucosamine 6-phosphate (R02060, EC 5.4.2.10). Catalysed by phosphoglucosamine mutase: glmM (E5E96_02070).
3. alpha-D-Glucosamine 1-phosphate => N-Acetyl-alpha-D-glucosamine 1-phosphate. Acetyl-CoA + alpha-D-Glucosamine 1-phosphate <=> CoA + N-Acetyl-alpha-D-glucosamine 1-phosphate (R05332, EC 2.3.1.157). Catalysed by bifunctional UDP-N-acetylglucosamine pyrophosphorylase / glucosamine-1-phosphate N-acetyltransferase: glmU (E5E96_07500).
4. N-Acetyl-alpha-D-glucosamine 1-phosphate => UDP-N-acetyl-alpha-D-glucosamine. UTP + N-Acetyl-alpha-D-glucosamine 1-phosphate <=> Diphosphate + UDP-N-acetyl-alpha-D-glucosamine (R00416, EC 2.7.7.23). Catalysed by bifunctional UDP-N-acetylglucosamine pyrophosphorylase / glucosamine-1-phosphate N-acetyltransferase: glmU.
5. UDP-N-acetyl-alpha-D-glucosamine => UDP-N-acetyl-3-(1-carboxyvinyl)-D-glucosamine. Phosphoenolpyruvate + UDP-N-acetyl-alpha-D-glucosamine <=> UDP-N-acetyl-3-(1-carboxyvinyl)-D-glucosamine + Orthophosphate (R00660, EC 2.5.1.7). Catalysed by UDP-N-acetylglucosamine 1-carboxyvinyltransferase: murA (E5E96_05415).
6. UDP-N-acetyl-3-(1-carboxyvinyl)-D-glucosamine => UDP-N-acetylmuramate. UDP-N-acetylmuramate + NAD+ <=> UDP-N-acetyl-3-(1-carboxyvinyl)-D-glucosamine + NADH + H+ (R03191, EC 1.3.1.98). Catalysed by UDP-N-acetylmuramate dehydrogenase: murB (E5E96_06000). Alternatively: UDP-N-acetylmuramate + NADP+ <=> UDP-N-acetyl-3-(1-carboxyvinyl)-D-glucosamine + NADPH + H+ (R03192, EC 1.3.1.98). Catalysed by UDP-N-acetylmuramate dehydrogenase: murB.

Further reactions:
- D-Glucosamine 6-phosphate => D-Fructose 6-phosphate. D-Glucosamine 6-phosphate + H2O <=> D-Fructose 6-phosphate + Ammonia (R00765, EC 3.5.99.6). Catalysed by glucosamine-6-phosphate deaminase: nagB (E5E96_15105).
- Chitin => N-Acetyl-D-glucosamine. Chitin + H2O <=> N-Acetyl-D-glucosamine + Chitin (R01206, EC 3.2.1.14). Catalysed by chitinase: E5E96_12255.
- N-Acetyl-D-glucosamine 6-phosphate => D-Glucosamine 6-phosphate. N-Acetyl-D-glucosamine 6-phosphate + H2O <=> D-Glucosamine 6-phosphate + Acetate (R02059, EC 3.5.1.25). Catalysed by N-acetylglucosamine-6-phosphate deacetylase: nagA (E5E96_15100).
- N-Acetyl-D-glucosamine => N-Acetyl-D-glucosamine 6-phosphate. Protein N(pi)-phospho-L-histidine + N-Acetyl-D-glucosamine <=> Protein histidine + N-Acetyl-D-glucosamine 6-phosphate (R05199, EC 2.7.1.193). Catalysed by sugar PTS system EIIA component: E5E96_00695; N-acetylglucosamine PTS system EIICBA or EIICB component: E5E96_02270, E5E96_15110.
- N-Acetyl-D-glucosamine => N-Acetyl-alpha-D-glucosamine 1-phosphate. N-Acetyl-D-glucosamine + ATP <=> N-Acetyl-alpha-D-glucosamine 1-phosphate + ADP (R08968, EC 2.7.1.162, 2.7.1.-). Catalysed by N-acetylmuramate 1-kinase: E5E96_12090.
- D-Glucosamine => D-Glucosamine 6-phosphate. ATP + D-Glucosamine <=> ADP + D-Glucosamine 6-phosphate (R01961, EC 2.7.1.8). Catalysed by glucosamine kinase: E5E96_00990.
- Chitin => Chitobiose. Chitin + H2O <=> Chitobiose + Chitin (R02334, EC 3.2.1.14). Catalysed by chitinase: E5E96_12255.
- Chitobiose => N-Acetyl-D-glucosamine. Chitobiose + H2O <=> 2 N-Acetyl-D-glucosamine (R00022, EC 3.2.1.52). Catalysed by hexosaminidase: E5E96_15115.
- N-Acetylmuramic acid 6-phosphate <=> N-Acetyl-D-glucosamine 6-phosphate. (R)-Lactate + N-Acetyl-D-glucosamine 6-phosphate <=> N-Acetylmuramic acid 6-phosphate + H2O (R08555, EC 4.2.1.126). Catalysed by N-acetylmuramic acid 6-phosphate etherase: murQ (E5E96_09310).
- N-Acetylmuramate => N-Acetylmuramic acid 6-phosphate. N-Acetylmuramate + Protein N(pi)-phospho-L-histidine <=> N-Acetylmuramic acid 6-phosphate + Protein histidine (R08559, EC 2.7.1.192). Catalysed by sugar PTS system EIIA component: E5E96_00695; N-acetylmuramic acid PTS system EIICB component: murP (E5E96_09305).
- alpha-D-Glucose 6-phosphate <=> beta-D-Fructose 6-phosphate (R02740, EC 5.3.1.9). Catalysed by glucose-6-phosphate isomerase: E5E96_07975; glucose-6-phosphate isomerase, archaeal: E5E96_18205.
- alpha-D-Glucose 6-phosphate <=> D-Fructose 6-phosphate (R13199, EC 5.3.1.9). Catalysed by glucose-6-phosphate isomerase: E5E96_07975; glucose-6-phosphate isomerase, archaeal: E5E96_18205.
- D-Glucose 1-phosphate <=> ADP-glucose. ATP + D-Glucose 1-phosphate <=> Diphosphate + ADP-glucose (R00948, EC 2.7.7.27). Catalysed by glucose-1-phosphate adenylyltransferase: glgC (E5E96_04520), glgC (E5E96_20110), glgC (E5E96_21960).
- D-Glucose 1-phosphate => dTDP-glucose. dTTP + D-Glucose 1-phosphate <=> Diphosphate + dTDP-glucose (R02328, EC 2.7.7.24). Catalysed by glucose-1-phosphate thymidylyltransferase: rfbA (E5E96_00015), rfbA (E5E96_22655).
- UDP-L-arabinose <=> UDP-L-arabinofuranose (R09009, EC 5.4.99.9). Catalysed by UDP-galactopyranose mutase: glf.
- D-Mannose => D-Mannose 6-phosphate. Protein N(pi)-phospho-L-histidine + D-Mannose <=> Protein histidine + D-Mannose 6-phosphate (R02630, EC 2.7.1.191). Catalysed by mannose PTS system EIIA component: E5E96_18220; mannose PTS system EIIC component: E5E96_18230.
- D-Fructose => D-Fructose 6-phosphate. ATP + D-Fructose <=> ADP + D-Fructose 6-phosphate (R00760, EC 2.7.1.4). Catalysed by fructokinase: E5E96_11245.
- D-Glucose => alpha-D-Glucose 6-phosphate. Protein N(pi)-phospho-L-histidine + D-Glucose <=> Protein histidine + alpha-D-Glucose 6-phosphate (R02738, EC 2.7.1.199). Catalysed by sugar PTS system EIIA component: E5E96_00695; glucose PTS system EIICB or EIICBA component: ptsG (E5E96_13385); maltose/glucose PTS system EIICB component: malX (E5E96_14650).
- N-Acetyl-D-galactosamine => N-Acetyl-D-galactosamine 6-phosphate. N-Acetyl-D-galactosamine + Protein N(pi)-phospho-L-histidine <=> N-Acetyl-D-galactosamine 6-phosphate + Protein histidine (R08366, EC 2.7.1.-). Catalysed by N-acetylgalactosamine PTS system EIIA component: E5E96_11385; N-acetylgalactosamine PTS system EIIB component: agaV (E5E96_11400); N-acetylgalactosamine PTS system EIIC component: E5E96_11395; N-acetylgalactosamine PTS system EIID component: E5E96_11390.
- N-Acetyl-D-galactosamine 6-phosphate => D-Galactosamine 6-phosphate. N-Acetyl-D-galactosamine 6-phosphate + H2O <=> D-Galactosamine 6-phosphate + Acetate (R05168, EC 3.5.1.-). Catalysed by N-acetylgalactosamine-6-phosphate deacetylase: nagA (E5E96_11380).
- D-Galactosamine => D-Galactosamine 6-phosphate. D-Galactosamine + Protein N(pi)-phospho-L-histidine <=> D-Galactosamine 6-phosphate + Protein histidine (R08367, EC 2.7.1.-). Catalysed by N-acetylgalactosamine PTS system EIIA component: E5E96_11385.

Modules complete in this genome:
- UDP-Glc biosynthesis, Glc => UDP-Glc (M00549)
- UDP-Gal biosynthesis, Gal => UDP-Gal (M00554)
- UDP-GlcA/GalA biosynthesis, UDP-Glc => UDP-GlcA => UDP-GalA (M00999)
- UDP-MurNAc biosynthesis, anhMurNAc => UDP-MurNAc (M00996)
- UDP-Galf biosynthesis, UDP-Glc => UDP-Galf (M01004)
- GDP-Man biosynthesis, Fru-6P => GDP-Man (M01000)
